Phosphatidylcholine/Phosphatidylethanolamine Biosynthesis PC(16:0/20:0) | PE(16:0/20:0) (SMP0100164, PW101191)

Organism: Caenorhabditis elegans
Category: Metabolite Pathway / Metabolic

Summary:
Phosphatidylcholines (PC) are a class of phospholipids that incorporate a phosphocholine headgroup into a diacylglycerol backbone. They are the most abundant phospholipid in eukaryotic cell membranes and has both structural and signalling roles. In eukaryotes, there exist two phosphatidylcholine biosynthesis pathways: the Kennedy pathway and the methylation pathway. The Kennedy pathway begins with the direct phosphorylation of free choline into phosphocholine followed by conversion into CDP-choline and subsequently phosphatidylcholine. It is the major synthesis route in animals. In the visualization, all enzymes that are dark green in colour are membrane-localized. The first reaction of the Kennedy pathway involves the cytosol-localized enzyme choline/ethanolamine kinase catalyzing the conversion of choline into phosphocholine. Second, choline-phosphate cytidylyltransferase, localized to the endoplasmic reticulum membrane, catalyzes the conversion of phosphocholine to CDP-choline. Last, choline/ethanolaminephosphotransferase catalyzes phosphatidylcholine biosynthesis from CDP-choline. It requires either magnesium or manganese ions as cofactors. A parallel Kennedy pathway forms phosphatidylethanolamine from ethanolamine. Phosphatidylethanolamines (PE) are a class of phospholipids that incorporate a phosphoric acid headgroup into a diacylglycerol backbone. They are the second most abundant phospholipid in eukaryotic cell membranes, and contrary to phosphatidylcholine, they are concentrated with phosphatidylserine in the cell membrane's inner leaflet. Phosphatidylethanolamine is also synthesized from phosphatidylserine at the mitochondrial inner membrane by phosphatidylserine decarboxylase. Phosphatidylserine, itself, is synthesized using a base-exchange reaction with phosphatidylcholine. This reaction is catalyzed by phosphatidylserine synthase which is located in the endoplasmic reticulum membrane.

Reactions:
1. Ethanolamine + Adenosine triphosphate => Adenosine diphosphate + Hydrogen Ion + O-Phosphoethanolamine; catalyst: Putative choline kinase B3 (ckb-3); EC 2.7.1.82
2. Cytidine triphosphate + O-Phosphoethanolamine => CDP-Ethanolamine + Pyrophosphate; catalyst: Phosphocholine CYtidylylTransferase (pcyt-2.1); EC 2.7.7.14
3. CDP-Ethanolamine + DG(16:0/20:0/0:0) => Cytidine monophosphate + PE(16:0/20:0); catalyst: Choline/EthanolaminePhosphoTransferase (cept-1)
4. Transport: PE(16:0/20:0) [Endoplasmic Reticulum Membrane] => PE(16:0/20:0) [Mitochondrial Inner Membrane]
5. Transport: PS(16:0/20:0) [Endoplasmic Reticulum Membrane] => PS(16:0/20:0) [Mitochondrial Inner Membrane]
6. PS(16:0/20:0) => PE(16:0/20:0) + Carbon dioxide; catalyst: Phosphatidylserine decarboxylase proenzyme, mitochondrial (psd-1)
7. Choline + Adenosine triphosphate => Adenosine diphosphate + Phosphorylcholine; catalyst: Putative choline kinase B3 (ckb-3)
8. Cytidine triphosphate + Phosphorylcholine => CDP-Choline + Pyrophosphate; catalyst: Putative choline-phosphate cytidylyltransferase (pcyt-1); EC 2.7.7.15
9. DG(16:0/20:0/0:0) + CDP-Choline => Cytidine monophosphate + PC(16:0/20:0) + Hydrogen Ion; catalyst: Choline/EthanolaminePhosphoTransferase (cept-1)
10. PC(16:0/20:0) + L-Serine => Choline + PS(16:0/20:0); catalyst: PhosphatidylSerine SYnthase (pssy-1); EC 2.7.8.-

Proteins:
PhosphatidylSerine SYnthase (pssy-1, Q09643); Phosphocholine CYtidylylTransferase (pcyt-2.1, X5LPX5); Putative choline-phosphate cytidylyltransferase (pcyt-1, P49583); Phosphatidylserine decarboxylase proenzyme, mitochondrial (psd-1, Q10949); Choline/EthanolaminePhosphoTransferase (cept-1, G5EC09); Putative choline kinase B3 (ckb-3, P46560)

Metabolites:
Adenosine diphosphate; Adenosine triphosphate; CDP-Choline; CDP-Ethanolamine; Carbon dioxide; Choline; Cytidine monophosphate; Cytidine triphosphate; DG(16:0/20:0/0:0); Ethanolamine; Hydrogen Ion; L-Serine; O-Phosphoethanolamine; PC(16:0/20:0); PE(16:0/20:0); PS(16:0/20:0); Phosphorylcholine; Pyrophosphate

References:
PMID 28978773, PMID 26121959, PMID 9851916, PMID 12758145